Path2Models BMID000000142464: Selenocompound metabolism
Organism: Legionella pneumophila subsp. pneumophila (strain Philadelphia 1 / ATCC 33152 / DSM 7513)
6 reactions and 4 genes.
The model assigns no subsystems; reactions are grouped by the KEGG pathway of their KEGG reaction, so a group may be only a fragment of its pathway. Arrows are two-way because the pipeline did not curate directions.

1. Hydrogen selenide:NADP+ oxidoreductase (MNXR15372_i), EC 1.8.1.2, 1.8.1.9
   2 H(+) + 3 H2O + 3 NADP(+) + hydrogen selenide <-> 5 H(+) + selenous acid + 3 NADPH  (intracellular)
   Genes: LPE509_01422

2. Selenomethionine:tRNAMet ligase (AMP-forming) (MNXR59708_i), EC 6.1.1.10
   diphosphate(3-) + AMP + Sem-tRNA(Met) <-> L-selenomethionine + ATP + tRNA(Met)  (intracellular)
   Genes: LPE509_00143

3. L-selenocysteine selenide-lyase (L-alanine-forming) (MNXR57189_i), EC 4.4.1.16
   H(+) + L-alanine zwitterion + an oxidized electron acceptor + hydrogen selenide <-> AH2 + L-selenocysteine zwitterion  (intracellular)
   Genes: LPE509_02618

4. Se-methyl-L-selenocysteine methaneselenol-lyase (deaminating; pyruvate-forming) (MNXR61123_i), EC 4.4.1.16
   H2O + Se-methyl-L-selenocysteine zwitterion <-> NH4(+) + pyruvate + methylselenol  (intracellular)
   Genes: LPE509_02618

5. methaneselenol:NADP+ oxidoreductase (MNXR61128_i), EC 1.8.1.9
   2 H2O + 2 NADP(+) + methylselenol <-> 2 H(+) + Methylselenic acid + 2 NADPH  (intracellular)
   Genes: LPE509_01422

6. Selenocystathionine L-homocysteine-lyase (deaminating) (MNXR15847_i), EC 4.4.1.8
   2 H(+) + NH4(+) + pyruvate + selenohomocysteine <-> 2 H(+) + L-selenocystathionine + H2O  (intracellular)
   Genes: LPE509_02323